ribose phosphorylation in an organism or community that the file does not name
Subsystem of GCA_002925905.1 (dienerlab/2026_strain_course), a genome-scale metabolic model of an organism or community that the file does not name. It holds 3 reactions and 3 genes.

- ATP + D-Ribose -> H+ + ADP + ribose-5-phosphate in the cytosol. ATP:D-ribose 5-phosphotransferase (EC 2.7.1.15), encoded by PRDB01000001_1_261.
- ATP + Thyminose -> H+ + ADP + deoxyribose-5-phosphate in the cytosol. Deoxyribokinase (EC 2.7.1.15), no gene assigned.
- Ribose <-> beta-D-Ribofuranose in the cytosol. D-ribose pyranase (EC 5.4.99.62), encoded by PRDB01000001_1_257 or PRDB01000020_1_8.